Dyadobacter_sp_SG02 (AuReMe/HoloInteract), a genome-scale metabolic model of Dyadobacter sp. SG02: subsystems with one or two reactions (part 1 of 5)

3,6-anhydro-alpha-L-galactopyranose degradation
- 2-dehydro-3-deoxy-D-gluconate + NAD+ <=> 3-deoxy-D-glycero-2,5-hexodiulosonate + NADH + H+ in the cytosol. 2-dehydro-3-deoxy-D-gluconate 5-dehydrogenase KduD, encoded by BMW93_RS09320.
- 2-dehydro-3-deoxy-D-gluconate 6-phosphate => D-glyceraldehyde 3-phosphate + pyruvate in the cytosol. bifunctional 4-hydroxy-2-oxoglutarate aldolase/2-dehydro-3-deoxy-phosphogluconate aldolase, encoded by (BMW93_RS11275) or (BMW93_RS27550).

L-malate degradation II
- (S)-malate + NAD+ => NADH + pyruvate + CO2 in the cytosol. malate dehydrogenase (decarboxylating) (NAD+), encoded by BMW93_RS17370.

chitin degradation to ethanol
- (S)-malate + NAD+ => NADH + pyruvate + CO2 in the cytosol. malate dehydrogenase (decarboxylating) (NAD+), encoded by BMW93_RS17370.
- coenzyme A + acetate + ATP <=> acetyl-CoA + diphosphate + AMP in the cytosol. acetate--CoA ligase, encoded by BMW93_RS02415.

L-carnitine degradation III
- L-malic semialdehyde + NADP+ + H2O => (S)-malate + NADPH + 2 H+ in the cytosol. aldehyde dehydrogenase (NADP(+)), encoded by (BMW93_RS16495) or (BMW93_RS10255).
- (S)-malate + NAD+ => NADH + pyruvate + CO2 in the cytosol. malate dehydrogenase (decarboxylating) (NAD+), encoded by BMW93_RS17370.

dehydro-D-arabinono-1,4-lactone biosynthesis
- dioxygen + D-arabinono-1,4-lactone => dehydro-D-arabinono-1,4-lactone + hydrogen peroxide in the cytosol. D-arabinono-1,4-lactone oxidase, encoded by BMW93_RS22515.

oleate biosynthesis II (animals and fungi)
- stearoyl-CoA + 2 a ferrocytochrome b5 + dioxygen + 2 H+ => oleoyl-CoA + 2 a ferricytochrome b5 + 2 H2O in the cytosol. acyl-CoA desaturase, encoded by (BMW93_RS32810) or (BMW93_RS07380) or (BMW93_RS18570).

photosynthesis light reactions
- NADP+ + H+ + 2 a reduced ferredoxin [iron-sulfur] cluster <=> 2 an oxidized ferredoxin [iron-sulfur] cluster + NADPH in the extracellular. ferredoxin--NADP reductase, encoded by (BMW93_RS02955) or (BMW93_RS33570).

NADPH to cytochrome c oxidase via plastocyanin
- NADP+ + H+ + 2 a reduced ferredoxin [iron-sulfur] cluster <=> 2 an oxidized ferredoxin [iron-sulfur] cluster + NADPH in the extracellular. ferredoxin--NADP reductase, encoded by (BMW93_RS02955) or (BMW93_RS33570).
- 4 a reduced plastocyanin [cytosol] + dioxygen [extracellular] + 8 H+ [extracellular] => 4 H+ [cytosol] + 4 an oxidized plastocyanin [cytosol] + 2 H2O [extracellular]. cytochrome-c oxidase, cbb3-type subunit I, encoded by (BMW93_RS23350) or (BMW93_RS00470) or (BMW93_RS23345) or (BMW93_RS23365).

assimilatory sulfate reduction I
- 3'-phosphoadenylyl-sulfate + a reduced thioredoxin => adenosine 3',5'-bisphosphate + sulfite + an oxidized thioredoxin + 2 H+ in the cytosol. phosphoadenylyl-sulfate reductase, encoded by BMW93_RS15870.

PWY1ZNC-1
- 3'-phosphoadenylyl-sulfate + a reduced thioredoxin => adenosine 3',5'-bisphosphate + sulfite + an oxidized thioredoxin + 2 H+ in the cytosol. phosphoadenylyl-sulfate reductase, encoded by BMW93_RS15870.
- ATP + H+ + sulfate <=> adenosine 5'-phosphosulfate + diphosphate in the cytosol. sulfate adenylyltransferase subunit CysD, encoded by BMW93_RS15865.

phosphopantothenate biosynthesis III (archaebacteria)
- 5,10-methylene-tetrahydromethanopterin + 3-methyl-2-oxobutanoate + H2O => 2-dehydropantoate + tetrahydromethanopterin in the cytosol. 3-methyl-2-oxobutanoate hydroxymethyltransferase, encoded by BMW93_RS33855.
- 2-dehydropantoate + NADPH + H+ => NADP+ + (R)-pantoate in the cytosol. 2-dehydropantoate 2-reductase, encoded by BMW93_RS21155.

3-methylbutanol biosynthesis (engineered)
- acetyl-CoA + 3-methyl-2-oxobutanoate + H2O => (2S)-2-isopropylmalate + coenzyme A + H+ in the cytosol. 2-isopropylmalate synthase, encoded by (BMW93_RS29845) or (BMW93_RS29835).
- H+ + (2S)-2-isopropyl-3-oxosuccinate => 4-methyl-2-oxopentanoate + CO2 in the cytosol. 2-Oxo-4-methyl-3-carboxypentanoate decarboxylation, no gene assigned.

alkylnitronates degradation
- aci-nitroethane + dioxygen + FMNH2 => acetaldehyde + nitrite + H2O + FMN + 2 H+ in the cytosol. nitronate monooxygenase, encoded by BMW93_RS14895.
- nitrite + 3 NAD(P)H + 5 H+ => ammonium + 3 NAD(P)+ + 2 H2O in the cytosol. nitrite reductase [NAD(P)H], encoded by (BMW93_RS25850) or (BMW93_RS25845).

streptorubin B biosynthesis
- acetyl-CoA + a malonyl-[acp] + H+ => an acetoacetyl-[acp] + coenzyme A + CO2 in the cytosol. beta-ketoacyl-ACP synthase III, encoded by (BMW93_RS11145) or (BMW93_RS12180) or (BMW93_RS02060) or (BMW93_RS26170).

i antigen and I antigen biosynthesis
- UDP-N-acetyl-α-D-glucosamine + an i antigen => a β-D-Gal-(1→4)-β-D-GlcNAc-(1→3)-[β-D-GlcNAc-(1→6)]-β-D-Gal-(1→4)-β-D-GlcNAc-R + UDP + H+ in the cytosol. beta-1,6-N-acetylglucosaminyltransferase, encoded by BMW93_RS33345.

terminal O-glycans residues modification (via type 2 precursor disaccharide)
- UDP-N-acetyl-α-D-glucosamine + an i antigen => a β-D-Gal-(1→4)-β-D-GlcNAc-(1→3)-[β-D-GlcNAc-(1→6)]-β-D-Gal-(1→4)-β-D-GlcNAc-R + UDP + H+ in the cytosol. beta-1,6-N-acetylglucosaminyltransferase, encoded by BMW93_RS33345.

CDP-archaeol biosynthesis
- sn-glycerol 1-phosphate + geranylgeranyl diphosphate => 3-(O-geranylgeranyl)-sn-glycerol 1-phosphate + diphosphate in the cytosol. phosphoglycerol geranylgeranyltransferase, encoded by BMW93_RS10410.
- 3-(O-geranylgeranyl)-sn-glycerol 1-phosphate + geranylgeranyl diphosphate => 2,3-bis-O-(geranylgeranyl)-sn-glycerol 1-phosphate + diphosphate in the cytosol. geranylgeranylglycerol-phosphate geranylgeranyltransferase, encoded by BMW93_RS16605.

NAD biosynthesis III (from nicotinamide)
- H+ + β-nicotinamide D-ribonucleotide + ATP => NAD+ + diphosphate in the cytosol. nicotinamide-nucleotide adenylyltransferase, encoded by BMW93_RS12780.

NAD salvage pathway IV (from nicotinamide riboside)
- H+ + β-nicotinamide D-ribonucleotide + ATP => NAD+ + diphosphate in the cytosol. nicotinamide-nucleotide adenylyltransferase, encoded by BMW93_RS12780.

quinate degradation I
- 3-dehydroquinate <=> H2O + 3-dehydroshikimate in the cytosol. type II 3-dehydroquinate dehydratase, encoded by BMW93_RS09545.

quinate degradation II
- 3-dehydroquinate <=> H2O + 3-dehydroshikimate in the cytosol. type II 3-dehydroquinate dehydratase, encoded by BMW93_RS09545.

gallate biosynthesis
- 3-dehydroquinate <=> H2O + 3-dehydroshikimate in the cytosol. type II 3-dehydroquinate dehydratase, encoded by BMW93_RS09545.

3-dehydroquinate biosynthesis I
- 3-deoxy-D-arabino-heptulosonate 7-phosphate => 3-dehydroquinate + phosphate in the cytosol. 3-dehydroquinate synthase, encoded by (BMW93_RS09095) or (BMW93_RS29675).

tRNA processing
- a tRNA precursor with a 5' extension and a short 3' extension + H2O => a tRNA precursor with a short 3' extension + a tRNA fragment in the cytosol. ribonuclease P, encoded by BMW93_RS12655.
- a tRNA precursor with a 5' extension + H2O => an uncharged tRNA + a tRNA fragment in the cytosol. ribonuclease P, encoded by BMW93_RS12655.

acyl carrier protein metabolism
- all holo-acyl carrier proteins + H2O => 4'-phosphopantetheine + all apo-acyl carrier proteins + H+ in the cytosol. [acyl-carrier-protein] phosphodiesterase, encoded by BMW93_RS27850.
- all apo-acyl carrier proteins + coenzyme A => adenosine 3',5'-bisphosphate + all holo-acyl carrier proteins + H+ in the cytosol. holo-[acyl-carrier-protein] synthase, encoded by (BMW93_RS09055) or (BMW93_RS30085).

(1,4)-beta-D-xylan degradation
- a (1→4)-β-D-xylan + H2O => a (1->4)-β-D-xylan oligosaccharide in the cytosol. endo-1,4-beta-xylanase, encoded by BMW93_RS21940.
- a (1->4)-β-D-xylan oligosaccharide + H2O => β-D-xylopyranose in the cytosol. beta-xylosidase, encoded by BMW93_RS05925.

cellulose and hemicellulose degradation (cellulolosome)
- a (1→4)-β-D-xylan + H2O => a (1->4)-β-D-xylan oligosaccharide in the cytosol. endo-1,4-beta-xylanase, encoded by BMW93_RS21940.

cyanophycin metabolism
- cyanophycin + H2O => N-β-aspartyl-L-arginine in the cytosol. cyanophycinase, encoded by BMW93_RS18930.
- N-β-aspartyl-L-arginine + H2O => L-aspartate + L-arginine in the cytosol. isoaspartyl peptidase/L-asparaginase, encoded by BMW93_RS32960.

L-asparagine degradation III (mammalian)
- N4-(β-N-acetyl-D-glucosaminyl)-L-asparagine + H2O => H+ + N-acetyl-β-glucosaminylamine + L-aspartate in the cytosol. N(4)-(beta-N-acetylglucosaminyl)-L-asparaginase, encoded by BMW93_RS15990.
- L-asparagine + H2O => L-aspartate + ammonium in the cytosol. asparaginase, encoded by (BMW93_RS32960) or (BMW93_RS24800).

D-galactosamine and N-acetyl-D-galactosamine degradation
- H2O + N-acetyl-D-galactosamine 6-phosphate => D-galactosamine 6-phosphate + acetate in the cytosol. N-acetylglucosamine-6-phosphate deacetylase, encoded by (BMW93_RS09660) or (BMW93_RS19995).

N-acetyl-D-galactosamine degradation
- H2O + N-acetyl-D-galactosamine 6-phosphate => D-galactosamine 6-phosphate + acetate in the cytosol. N-acetylglucosamine-6-phosphate deacetylase, encoded by (BMW93_RS09660) or (BMW93_RS19995).

protocatechuate degradation II (ortho-cleavage pathway)
- H+ + (2-carboxy-2,5-dihydro-5-oxofuran-2-yl)-acetate => CO2 + (4,5-dihydro-5-oxofuran-2-yl)-acetate in the cytosol. carboxymuconolactone decarboxylase, encoded by BMW93_RS08345.

plastoquinol-9 biosynthesis I
- 3-(4-hydroxyphenyl)pyruvate + dioxygen => CO2 + homogentisate in the cytosol. 4-hydroxyphenylpyruvate dioxygenase, encoded by BMW93_RS28295.

vitamin E biosynthesis (tocopherols)
- 3-(4-hydroxyphenyl)pyruvate + dioxygen => CO2 + homogentisate in the cytosol. 4-hydroxyphenylpyruvate dioxygenase, encoded by BMW93_RS28295.

trans-4-hydroxy-L-proline degradation II
- trans-4-hydroxy-L-proline <=> (4R)-4-hydroxy-D-proline in the cytosol. 4-hydroxyproline epimerase, encoded by BMW93_RS10250.

D-glucarate degradation II
- H+ + 5-dehydro-4-deoxy-D-glucarate => CO2 + H2O + 2,5-dioxopentanoate in the cytosol. dihydrodipicolinate synthase family protein, encoded by (BMW93_RS10260) or (BMW93_RS08305) or (BMW93_RS26100).

D-galacturonate degradation II
- H+ + 5-dehydro-4-deoxy-D-glucarate => CO2 + H2O + 2,5-dioxopentanoate in the cytosol. dihydrodipicolinate synthase family protein, encoded by (BMW93_RS10260) or (BMW93_RS08305) or (BMW93_RS26100).

D-glucuronate degradation II
- H+ + 5-dehydro-4-deoxy-D-glucarate => CO2 + H2O + 2,5-dioxopentanoate in the cytosol. dihydrodipicolinate synthase family protein, encoded by (BMW93_RS10260) or (BMW93_RS08305) or (BMW93_RS26100).

D-galactarate degradation II
- H+ + 5-dehydro-4-deoxy-D-glucarate => CO2 + H2O + 2,5-dioxopentanoate in the cytosol. dihydrodipicolinate synthase family protein, encoded by (BMW93_RS10260) or (BMW93_RS08305) or (BMW93_RS26100).

2-methylcitrate cycle I
- (2R,3S)-2-methylisocitrate <=> cis-2-methylaconitate + H2O in the cytosol. bifunctional aconitate hydratase 2/2-methylisocitrate dehydratase, encoded by BMW93_RS13370.

2-methylcitrate cycle II
- (2R,3S)-2-methylisocitrate <=> cis-2-methylaconitate + H2O in the cytosol. bifunctional aconitate hydratase 2/2-methylisocitrate dehydratase, encoded by BMW93_RS13370.

coenzyme M biosynthesis I
- phosphoenolpyruvate + sulfite + H+ => (2R)-phospho-3-sulfolactate in the cytosol. phosphosulfolactate synthase, encoded by BMW93_RS19790.
- (2R)-phospho-3-sulfolactate + H2O => (2R)-3-sulfolactate + phosphate in the cytosol. 2-phosphosulfolactate phosphatase, encoded by BMW93_RS20370.

trans-4-hydroxy-L-proline degradation I
- (4R)-4-hydroxy-2-oxoglutarate <=> glyoxylate + pyruvate in the cytosol. bifunctional 4-hydroxy-2-oxoglutarate aldolase/2-dehydro-3-deoxy-phosphogluconate aldolase, encoded by BMW93_RS11275.

CMP-legionaminate biosynthesis I
- β-D-fructofuranose 6-phosphate + L-glutamine <=> D-glucosamine 6-phosphate + L-glutamate in the cytosol. glutamine--fructose-6-phosphate transaminase (isomerizing), encoded by BMW93_RS20420.
- D-glucosamine 6-phosphate <=> α-D-glucosamine 1-phosphate in the cytosol. phosphoglucosamine mutase, encoded by BMW93_RS19655.

trehalose biosynthesis IV
- α-maltose <=> α,α-trehalose in the cytosol. maltose alpha-D-glucosyltransferase, encoded by BMW93_RS33435.

superpathway of glycolysis and the Entner-Doudoroff pathway
- D-glucopyranose 6-phosphate + NADP+ => 6-phospho D-glucono-1,5-lactone + NADPH + H+ in the cytosol. glucose-6-phosphate dehydrogenase, encoded by BMW93_RS01595.
- 6-phospho D-glucono-1,5-lactone + H2O => H+ + D-gluconate 6-phosphate in the cytosol. 6-phosphogluconolactonase, encoded by (BMW93_RS01590) or (BMW93_RS05360).

molybdenum cofactor biosynthesis
- ATP [cytosol] + molybdate [extracellular] + H2O [cytosol] => ADP [cytosol] + phosphate [cytosol] + molybdate [cytosol] + H+ [cytosol]. ABC-type molybdate transporter, encoded by (BMW93_RS07715) or (BMW93_RS07710).
- molybdopterin adenine dinucleotide + molybdate + H+ => MoO2-molybdopterin cofactor + AMP + H2O in the cytosol. molybdopterin molybdotransferase MoeA, encoded by BMW93_RS08105.

PWY-8328
- coenzyme A + acetate + ATP <=> acetyl-CoA + diphosphate + AMP in the cytosol. acetate--CoA ligase, encoded by BMW93_RS02415.

cis-genanyl-CoA degradation
- coenzyme A + acetate + ATP <=> acetyl-CoA + diphosphate + AMP in the cytosol. acetate--CoA ligase, encoded by BMW93_RS02415.

acetate conversion to acetyl-CoA
- coenzyme A + acetate + ATP <=> acetyl-CoA + diphosphate + AMP in the cytosol. acetate--CoA ligase, encoded by BMW93_RS02415.

ethanol degradation III
- coenzyme A + acetate + ATP <=> acetyl-CoA + diphosphate + AMP in the cytosol. acetate--CoA ligase, encoded by BMW93_RS02415.

ethanol degradation IV
- coenzyme A + acetate + ATP <=> acetyl-CoA + diphosphate + AMP in the cytosol. acetate--CoA ligase, encoded by BMW93_RS02415.
- ethanol + hydrogen peroxide => 2 H2O + acetaldehyde in the cytosol. catalase, encoded by (BMW93_RS24515) or (BMW93_RS26345).

ethanol degradation II
- coenzyme A + acetate + ATP <=> acetyl-CoA + diphosphate + AMP in the cytosol. acetate--CoA ligase, encoded by BMW93_RS02415.

L-lysine fermentation to acetate and butanoate
- ATP + acetate <=> ADP + acetyl phosphate in the cytosol. acetate/propionate family kinase, encoded by BMW93_RS20825.
- 2 acetyl-CoA <=> acetoacetyl-CoA + coenzyme A in the cytosol. acetyl-CoA C-acyltransferase, encoded by (BMW93_RS16845) or (BMW93_RS29235).

ethanolamine utilization
- ATP + acetate <=> ADP + acetyl phosphate in the cytosol. acetate/propionate family kinase, encoded by BMW93_RS20825.

acetylene degradation
- ATP + acetate <=> ADP + acetyl phosphate in the cytosol. acetate/propionate family kinase, encoded by BMW93_RS20825.

superpathway of fermentation (Chlamydomonas reinhardtii)
- ATP + acetate <=> ADP + acetyl phosphate in the cytosol. acetate/propionate family kinase, encoded by BMW93_RS20825.
- (R)-lactate + NAD+ <=> pyruvate + NADH + H+ in the cytosol. 2-hydroxyacid dehydrogenase, encoded by BMW93_RS21560.

pyruvate fermentation to acetate II
- ATP + acetate <=> ADP + acetyl phosphate in the cytosol. acetate/propionate family kinase, encoded by BMW93_RS20825.

gallate degradation III (anaerobic)
- ATP + acetate <=> ADP + acetyl phosphate in the cytosol. acetate/propionate family kinase, encoded by BMW93_RS20825.

pyruvate fermentation to acetate IV
- ATP + acetate <=> ADP + acetyl phosphate in the cytosol. acetate/propionate family kinase, encoded by BMW93_RS20825.

glycine degradation (Stickland reaction)
- ATP + acetate <=> ADP + acetyl phosphate in the cytosol. acetate/propionate family kinase, encoded by BMW93_RS20825.

methanogenesis from acetate
- ATP + acetate <=> ADP + acetyl phosphate in the cytosol. acetate/propionate family kinase, encoded by BMW93_RS20825.

acetate and ATP formation from acetyl-CoA I
- ATP + acetate <=> ADP + acetyl phosphate in the cytosol. acetate/propionate family kinase, encoded by BMW93_RS20825.

pyruvate fermentation to (R)-acetoin II
- H+ + 2 pyruvate => (S)-2-acetolactate + CO2 in the cytosol. acetolactate synthase small subunit, encoded by (BMW93_RS29895) or (BMW93_RS29890) or (BMW93_RS22165).
- H+ + (S)-2-acetolactate => (R)-acetoin + CO2 in the cytosol. acetolactate decarboxylase, encoded by BMW93_RS25195.

pyruvate fermentation to (R)-acetoin I
- H+ + 2 pyruvate => (S)-2-acetolactate + CO2 in the cytosol. acetolactate synthase small subunit, encoded by (BMW93_RS29895) or (BMW93_RS29890) or (BMW93_RS22165).
- an oxidized electron carrier + H+ + (S)-2-acetolactate => diacetyl + CO2 + a reduced two electron carrier in the cytosol. RXN-6081, no gene assigned.

pyruvate fermentation to (S)-acetoin
- H+ + 2 pyruvate => (S)-2-acetolactate + CO2 in the cytosol. acetolactate synthase small subunit, encoded by (BMW93_RS29895) or (BMW93_RS29890) or (BMW93_RS22165).
- an oxidized electron carrier + H+ + (S)-2-acetolactate => diacetyl + CO2 + a reduced two electron carrier in the cytosol. RXN-6081, no gene assigned.

pyruvate fermentation to butanoate
- 2 acetyl-CoA <=> acetoacetyl-CoA + coenzyme A in the cytosol. acetyl-CoA C-acyltransferase, encoded by (BMW93_RS16845) or (BMW93_RS29235).

mevalonate pathway II (archaea)
- 2 acetyl-CoA <=> acetoacetyl-CoA + coenzyme A in the cytosol. acetyl-CoA C-acyltransferase, encoded by (BMW93_RS16845) or (BMW93_RS29235).
- 3-methylbut-3-en-1-yl diphosphate <=> prenyl diphosphate in the cytosol. isopentenyl-diphosphate Delta-isomerase, encoded by BMW93_RS25630.

pyruvate fermentation to butanol I
- 2 acetyl-CoA <=> acetoacetyl-CoA + coenzyme A in the cytosol. acetyl-CoA C-acyltransferase, encoded by (BMW93_RS16845) or (BMW93_RS29235).

acetyl-CoA fermentation to butanoate
- 2 acetyl-CoA <=> acetoacetyl-CoA + coenzyme A in the cytosol. acetyl-CoA C-acyltransferase, encoded by (BMW93_RS16845) or (BMW93_RS29235).

pyruvate fermentation to butanol II (engineered)
- 2 acetyl-CoA <=> acetoacetyl-CoA + coenzyme A in the cytosol. acetyl-CoA C-acyltransferase, encoded by (BMW93_RS16845) or (BMW93_RS29235).

mevalonate pathway I
- 2 acetyl-CoA <=> acetoacetyl-CoA + coenzyme A in the cytosol. acetyl-CoA C-acyltransferase, encoded by (BMW93_RS16845) or (BMW93_RS29235).
- 3-methylbut-3-en-1-yl diphosphate <=> prenyl diphosphate in the cytosol. isopentenyl-diphosphate Delta-isomerase, encoded by BMW93_RS25630.

ketogenesis
- (S)-3-hydroxy-3-methylglutaryl-CoA => acetoacetate + acetyl-CoA in the cytosol. hydroxymethylglutaryl-CoA lyase, encoded by BMW93_RS19565.
- 2 acetyl-CoA <=> acetoacetyl-CoA + coenzyme A in the cytosol. acetyl-CoA C-acyltransferase, encoded by (BMW93_RS16845) or (BMW93_RS29235).

ethylmalonyl-CoA pathway
- 2 acetyl-CoA <=> acetoacetyl-CoA + coenzyme A in the cytosol. acetyl-CoA C-acyltransferase, encoded by (BMW93_RS16845) or (BMW93_RS29235).
- (2S)-ethylmalonyl-CoA => (2R)-ethylmalonyl-CoA in the cytosol. methylmalonyl-CoA epimerase, encoded by BMW93_RS07420.

isoprene biosynthesis II (engineered)
- 2 acetyl-CoA <=> acetoacetyl-CoA + coenzyme A in the cytosol. acetyl-CoA C-acyltransferase, encoded by (BMW93_RS16845) or (BMW93_RS29235).
- 3-methylbut-3-en-1-yl diphosphate <=> prenyl diphosphate in the cytosol. isopentenyl-diphosphate Delta-isomerase, encoded by BMW93_RS25630.

(R)- and (S)-3-hydroxybutanoate biosynthesis (engineered)
- 2 acetyl-CoA <=> acetoacetyl-CoA + coenzyme A in the cytosol. acetyl-CoA C-acyltransferase, encoded by (BMW93_RS16845) or (BMW93_RS29235).

pyruvate fermentation to hexanol (engineered)
- 2 acetyl-CoA <=> acetoacetyl-CoA + coenzyme A in the cytosol. acetyl-CoA C-acyltransferase, encoded by (BMW93_RS16845) or (BMW93_RS29235).
- butanoyl-CoA + acetyl-CoA <=> 3-oxohexanoyl-CoA + coenzyme A in the cytosol. acetyl-CoA C-acyltransferase, encoded by (BMW93_RS16845) or (BMW93_RS29235).

pyruvate fermentation to acetone
- 2 acetyl-CoA <=> acetoacetyl-CoA + coenzyme A in the cytosol. acetyl-CoA C-acyltransferase, encoded by (BMW93_RS16845) or (BMW93_RS29235).

isopropanol biosynthesis (engineered)
- 2 acetyl-CoA <=> acetoacetyl-CoA + coenzyme A in the cytosol. acetyl-CoA C-acyltransferase, encoded by (BMW93_RS16845) or (BMW93_RS29235).

polyhydroxybutanoate biosynthesis
- 2 acetyl-CoA <=> acetoacetyl-CoA + coenzyme A in the cytosol. acetyl-CoA C-acyltransferase, encoded by (BMW93_RS16845) or (BMW93_RS29235).

2-methylpropene degradation
- 2 acetyl-CoA <=> acetoacetyl-CoA + coenzyme A in the cytosol. acetyl-CoA C-acyltransferase, encoded by (BMW93_RS16845) or (BMW93_RS29235).

ketolysis
- 2 acetyl-CoA <=> acetoacetyl-CoA + coenzyme A in the cytosol. acetyl-CoA C-acyltransferase, encoded by (BMW93_RS16845) or (BMW93_RS29235).

crotonate fermentation (to acetate and cyclohexane carboxylate)
- 2 acetyl-CoA <=> acetoacetyl-CoA + coenzyme A in the cytosol. acetyl-CoA C-acyltransferase, encoded by (BMW93_RS16845) or (BMW93_RS29235).

L-glutamate degradation V (via hydroxyglutarate)
- 2 acetyl-CoA <=> acetoacetyl-CoA + coenzyme A in the cytosol. acetyl-CoA C-acyltransferase, encoded by (BMW93_RS16845) or (BMW93_RS29235).

acetoacetate degradation (to acetyl CoA)
- 2 acetyl-CoA <=> acetoacetyl-CoA + coenzyme A in the cytosol. acetyl-CoA C-acyltransferase, encoded by (BMW93_RS16845) or (BMW93_RS29235).

methyl tert-butyl ether degradation
- 2 acetyl-CoA <=> acetoacetyl-CoA + coenzyme A in the cytosol. acetyl-CoA C-acyltransferase, encoded by (BMW93_RS16845) or (BMW93_RS29235).

mevalonate pathway III (archaea)
- 2 acetyl-CoA <=> acetoacetyl-CoA + coenzyme A in the cytosol. acetyl-CoA C-acyltransferase, encoded by (BMW93_RS16845) or (BMW93_RS29235).
- 3-methylbut-3-en-1-yl diphosphate <=> prenyl diphosphate in the cytosol. isopentenyl-diphosphate Delta-isomerase, encoded by BMW93_RS25630.

mevalonate pathway IV (archaea)
- 2 acetyl-CoA <=> acetoacetyl-CoA + coenzyme A in the cytosol. acetyl-CoA C-acyltransferase, encoded by (BMW93_RS16845) or (BMW93_RS29235).
- 3-methylbut-3-en-1-yl diphosphate <=> prenyl diphosphate in the cytosol. isopentenyl-diphosphate Delta-isomerase, encoded by BMW93_RS25630.

glutaryl-CoA degradation
- 2 acetyl-CoA <=> acetoacetyl-CoA + coenzyme A in the cytosol. acetyl-CoA C-acyltransferase, encoded by (BMW93_RS16845) or (BMW93_RS29235).

fatty acid biosynthesis initiation (type I)
- ATP + acetyl-CoA + hydrogencarbonate => ADP + phosphate + malonyl-CoA + H+ in the cytosol. acetyl-CoA carboxylase, encoded by (BMW93_RS07130) or (BMW93_RS24355) or (BMW93_RS08555) or (BMW93_RS11155) or (BMW93_RS23430) or (BMW93_RS11160).

PWY66-429
- ATP + acetyl-CoA + hydrogencarbonate => ADP + phosphate + malonyl-CoA + H+ in the cytosol. acetyl-CoA carboxylase, encoded by (BMW93_RS07130) or (BMW93_RS24355) or (BMW93_RS08555) or (BMW93_RS11155) or (BMW93_RS23430) or (BMW93_RS11160).
- malonyl-CoA + a soluble [acyl-carrier protein] => coenzyme A + a malonyl-[acp] in the cytosol. ACP S-malonyltransferase, encoded by BMW93_RS12065.

jadomycin biosynthesis
- ATP + acetyl-CoA + hydrogencarbonate => ADP + phosphate + malonyl-CoA + H+ in the cytosol. acetyl-CoA carboxylase, encoded by (BMW93_RS07130) or (BMW93_RS24355) or (BMW93_RS08555) or (BMW93_RS11155) or (BMW93_RS23430) or (BMW93_RS11160).

L-homocysteine biosynthesis
- L-homoserine + acetyl-CoA <=> O-acetyl-L-homoserine + coenzyme A in the cytosol. homoserine O-acetyltransferase, encoded by BMW93_RS15605.
- O-acetyl-L-homoserine + hydrogen sulfide <=> H+ + L-homocysteine + acetate in the cytosol. O-acetylhomoserine aminocarboxypropyltransferase/cysteine synthase, encoded by BMW93_RS28005.

phosphate acquisition
- H2O + a phosphate monoester => an alcohol + phosphate in the cytosol. acid phosphatase, encoded by BMW93_RS14695.

L-cysteine biosynthesis I
- L-serine + acetyl-CoA => O-acetyl-L-serine + coenzyme A in the cytosol. serine O-acetyltransferase, encoded by (BMW93_RS32975) or (BMW93_RS25660).
- O-acetyl-L-serine + hydrogen sulfide => L-cysteine + acetate + H+ in the cytosol. cysteine synthase CysM, encoded by (BMW93_RS07165) or (BMW93_RS28005).

fatty acid beta-oxidation I
- a 2,3,4-saturated 3-oxoacyl-CoA + coenzyme A => a 2,3,4-saturated fatty acyl CoA + acetyl-CoA in the cytosol. acetyl-CoA C-acyltransferase, encoded by (BMW93_RS16845) or (BMW93_RS29235).
- a 2,3,4-saturated fatty acyl CoA + an oxidized electron-transfer flavoprotein + H+ => a (2E)-2-enoyl-CoA + a reduced electron-transfer flavoprotein in the cytosol. acyl-CoA dehydrogenase, encoded by (BMW93_RS18515) or (BMW93_RS12800).

adenine salvage
- H+ + H2O + adenine => ammonium + hypoxanthine in the cytosol. adenine deaminase, encoded by BMW93_RS23805.
- hypoxanthine + 5-phospho-α-D-ribose 1-diphosphate => IMP + diphosphate in the cytosol. hypoxanthine phosphoribosyltransferase, encoded by BMW93_RS33660.

L-methionine degradation I (to L-homocysteine)
- S-adenosyl-L-homocysteine + H2O => L-homocysteine + adenosine in the cytosol. adenosylhomocysteinase, encoded by BMW93_RS20175.
- ATP + L-methionine + H2O => S-adenosyl-L-methionine + phosphate + diphosphate in the cytosol. methionine adenosyltransferase, encoded by BMW93_RS07385.

L-cysteine biosynthesis VI (reverse transsulfuration)
- S-adenosyl-L-homocysteine + H2O => S-ribosyl-L-homocysteine + adenine in the cytosol. 5'-methylthioadenosine/adenosylhomocysteine nucleosidase, encoded by BMW93_RS00715.
- L-serine + acetyl-CoA => O-acetyl-L-serine + coenzyme A in the cytosol. serine O-acetyltransferase, encoded by (BMW93_RS32975) or (BMW93_RS25660).

autoinducer AI-2 biosynthesis II (Vibrio)
- S-adenosyl-L-homocysteine + H2O => S-ribosyl-L-homocysteine + adenine in the cytosol. 5'-methylthioadenosine/adenosylhomocysteine nucleosidase, encoded by BMW93_RS00715.

autoinducer AI-2 biosynthesis I
- S-adenosyl-L-homocysteine + H2O => S-ribosyl-L-homocysteine + adenine in the cytosol. 5'-methylthioadenosine/adenosylhomocysteine nucleosidase, encoded by BMW93_RS00715.

menaquinol-8 biosynthesis
- S-adenosyl-L-methionine + demethylmenaquinol-8 => menaquinol-8 + H+ + S-adenosyl-L-homocysteine in the cytosol. dimethylmenaquinone methyltransferase, encoded by (BMW93_RS16725) or (BMW93_RS11790) or (BMW93_RS28070).

adenosine deoxyribonucleotides de novo biosynthesis
- ADP + a reduced thioredoxin => dADP + an oxidized thioredoxin + H2O in the cytosol. ADP reductase, encoded by (BMW93_RS22265) or (BMW93_RS29165) or (BMW93_RS22385).
- dADP + ATP => ADP + dATP in the cytosol. nucleoside-diphosphate kinase, encoded by BMW93_RS19475.

L-threonine degradation II
- acetyl-CoA + glycine <=> L-2-amino-3-oxobutanoate + coenzyme A in the cytosol. glycine C-acetyltransferase, encoded by BMW93_RS19610.

L-alanine degradation IV
- L-alanine + H2O + NAD+ <=> pyruvate + ammonium + NADH + H+ in the cytosol. alanine dehydrogenase, encoded by (BMW93_RS02580) or (BMW93_RS33170).

PWY-8072
- L-alanine <=> D-alanine in the cytosol. alanine racemase, encoded by BMW93_RS02445.

L-alanine degradation I
- L-alanine <=> D-alanine in the cytosol. alanine racemase, encoded by BMW93_RS02445.

ansatrienin biosynthesis
- L-alanine <=> D-alanine in the cytosol. alanine racemase, encoded by BMW93_RS02445.

trehalose degradation VI (periplasmic)
- α,α-trehalose + H2O => β-D-glucopyranose + α-D-glucopyranose in the cytosol. alpha,alpha-trehalase, encoded by (BMW93_RS15595) or (BMW93_RS05910).
- α-D-glucopyranose <=> β-D-glucopyranose in the cytosol. alpha-D-Glucose 1-epimerase, no gene assigned.

1,2-dichloroethane degradation
- chloroacetaldehyde + H2O + NAD+ <=> NADH + 2 H+ + 2-chloroacetate in the cytosol. aldehyde dehydrogenase (NADP(+)), encoded by (BMW93_RS16495) or (BMW93_RS10255).

melibiose degradation
- melibiose + H2O => Galactose + D-glucopyranose in the cytosol. alpha-galactosidase, encoded by (BMW93_RS05420) or (BMW93_RS05870) or (BMW93_RS01605) or (BMW93_RS32025) or (BMW93_RS31570).

adenosine nucleotides degradation III
- AMP + H2O => D-ribofuranose 5-phosphate + adenine in the cytosol. AMP nucleosidase, encoded by BMW93_RS16890.

putrescine biosynthesis I
- L-arginine + H+ => agmatine + CO2 in the cytosol. arginine decarboxylase, encoded by BMW93_RS23135.

arginine dependent acid resistance
- L-arginine + H+ => agmatine + CO2 in the cytosol. arginine decarboxylase, encoded by BMW93_RS23135.

L-arginine degradation III (arginine decarboxylase/agmatinase pathway)
- L-arginine + H+ => agmatine + CO2 in the cytosol. arginine decarboxylase, encoded by BMW93_RS23135.

putrescine biosynthesis II
- L-arginine + H+ => agmatine + CO2 in the cytosol. arginine decarboxylase, encoded by BMW93_RS23135.

L-arginine degradation IV (arginine decarboxylase/agmatine deiminase pathway)
- L-arginine + H+ => agmatine + CO2 in the cytosol. arginine decarboxylase, encoded by BMW93_RS23135.

L-ornithine degradation II (Stickland reaction)
- H2O + L-arginine <=> ammonium + L-citrulline in the cytosol. arginine deiminase-related protein, encoded by BMW93_RS30025.

L-arginine degradation V (arginine deiminase pathway)
- H2O + L-arginine <=> ammonium + L-citrulline in the cytosol. arginine deiminase-related protein, encoded by BMW93_RS30025.

nitric oxide biosynthesis II (mammals)
- L-aspartate + L-citrulline + ATP => H+ + L-arginino-succinate + diphosphate + AMP in the cytosol. argininosuccinate synthase, encoded by BMW93_RS19695.
- L-arginino-succinate <=> L-arginine + fumarate in the cytosol. argininosuccinate lyase, encoded by BMW93_RS11025.

parathion degradation
- parathion + H2O => 2 H+ + diethylthiophosphate + 4-nitrophenol in the cytosol. aryldialkylphosphatase, encoded by BMW93_RS24370.

L-asparagine biosynthesis I
- ATP + L-aspartate + L-glutamine + H2O => AMP + diphosphate + L-asparagine + L-glutamate + H+ in the cytosol. asparagine synthase (glutamine-hydrolyzing), encoded by (BMW93_RS20345) or (BMW93_RS24410) or (BMW93_RS16120).

superpathway of L-aspartate and L-asparagine biosynthesis
- L-asparagine + H2O => L-aspartate + ammonium in the cytosol. asparaginase, encoded by (BMW93_RS32960) or (BMW93_RS24800).

L-asparagine degradation I
- L-asparagine + H2O => L-aspartate + ammonium in the cytosol. asparaginase, encoded by (BMW93_RS32960) or (BMW93_RS24800).

L-methionine biosynthesis IV
- L-aspartate 4-semialdehyde + phosphate + NADP+ <=> L-aspartyl-4-phosphate + NADPH + H+ in the cytosol. aspartate-semialdehyde dehydrogenase, encoded by BMW93_RS33615.
- L-aspartate + ATP => L-aspartyl-4-phosphate + ADP in the cytosol. bifunctional aspartate kinase/homoserine dehydrogenase I, encoded by (BMW93_RS12825) or (BMW93_RS07660).

cremeomycin biosynthesis
- L-aspartate 4-semialdehyde + phosphate + NADP+ <=> L-aspartyl-4-phosphate + NADPH + H+ in the cytosol. aspartate-semialdehyde dehydrogenase, encoded by BMW93_RS33615.
- L-aspartate + ATP => L-aspartyl-4-phosphate + ADP in the cytosol. bifunctional aspartate kinase/homoserine dehydrogenase I, encoded by (BMW93_RS12825) or (BMW93_RS07660).

platensimycin biosynthesis
- L-aspartate 4-semialdehyde + phosphate + NADP+ <=> L-aspartyl-4-phosphate + NADPH + H+ in the cytosol. aspartate-semialdehyde dehydrogenase, encoded by BMW93_RS33615.
- L-aspartate + ATP => L-aspartyl-4-phosphate + ADP in the cytosol. bifunctional aspartate kinase/homoserine dehydrogenase I, encoded by (BMW93_RS12825) or (BMW93_RS07660).

ectoine biosynthesis
- L-aspartate 4-semialdehyde + phosphate + NADP+ <=> L-aspartyl-4-phosphate + NADPH + H+ in the cytosol. aspartate-semialdehyde dehydrogenase, encoded by BMW93_RS33615.
- L-aspartate + ATP => L-aspartyl-4-phosphate + ADP in the cytosol. bifunctional aspartate kinase/homoserine dehydrogenase I, encoded by (BMW93_RS12825) or (BMW93_RS07660).

3-dehydroquinate biosynthesis II (archaea)
- L-aspartate 4-semialdehyde + phosphate + NADP+ <=> L-aspartyl-4-phosphate + NADPH + H+ in the cytosol. aspartate-semialdehyde dehydrogenase, encoded by BMW93_RS33615.
- L-aspartate + ATP => L-aspartyl-4-phosphate + ADP in the cytosol. bifunctional aspartate kinase/homoserine dehydrogenase I, encoded by (BMW93_RS12825) or (BMW93_RS07660).

grixazone biosynthesis
- L-aspartate 4-semialdehyde + phosphate + NADP+ <=> L-aspartyl-4-phosphate + NADPH + H+ in the cytosol. aspartate-semialdehyde dehydrogenase, encoded by BMW93_RS33615.
- L-aspartate + ATP => L-aspartyl-4-phosphate + ADP in the cytosol. bifunctional aspartate kinase/homoserine dehydrogenase I, encoded by (BMW93_RS12825) or (BMW93_RS07660).

beta-alanine biosynthesis III
- H+ + L-aspartate => β-alanine + CO2 in the cytosol. aspartate 1-decarboxylase, encoded by BMW93_RS20400.

ATP biosynthesis
- ATP [cytosol] + H2O [cytosol] + 3 H+ [cytosol] <=> ADP [cytosol] + phosphate [cytosol] + 4 H+ [extracellular]. F0F1 ATP synthase subunit beta, encoded by (BMW93_RS02280) or (BMW93_RS02270) or (BMW93_RS02275) or (BMW93_RS02265) or (BMW93_RS33800) or (BMW93_RS31835) or (BMW93_RS33795) or (BMW93_RS31830).

trehalose degradation III
- β-D-glucopyranose 1-phosphate <=> β-D-glucose 6-phosphate in the cytosol. beta-phosphoglucomutase, encoded by BMW93_RS09805.

kojibiose degradation
- β-D-glucopyranose 1-phosphate <=> β-D-glucose 6-phosphate in the cytosol. beta-phosphoglucomutase, encoded by BMW93_RS09805.

trehalose degradation IV
- β-D-glucopyranose 1-phosphate <=> β-D-glucose 6-phosphate in the cytosol. beta-phosphoglucomutase, encoded by BMW93_RS09805.

maltose degradation
- β-D-glucopyranose 1-phosphate <=> β-D-glucose 6-phosphate in the cytosol. beta-phosphoglucomutase, encoded by BMW93_RS09805.